One subsystem of 729.347 (emmamglass/PATHGENN), a genome-scale metabolic model of Parahaemophilus parainfluenzae: 8 reactions and 9 genes.
The model file names no subsystems; reactions are grouped by the subsystem or pathway that their identifiers have in BiGG, VMH, KEGG or MetaCyc, so a group may be only a fragment of its pathway.
The model names genes by KEGG entries, such as lagg:B0E33_10030. These are probably homologs, not this organism's own genes.

reaction | equation | compartment | EC | gene rule | PMID
2-phenylacetamide amidohydrolase | 2-Phenylacetamide + H2O + H+ ⇌ PACT + NH3 | cytosol | 3.5.1.4 | lagg:B0E33_10030 | -
Phenylacetate-Coa Ligase | ATP + CoA + PACT → PPi + AMP + 2 H+ + Phenylacetyl-CoA | cytosol | 6.2.1.30 | dov:DSCO28_35770 | -
phenylacetyl-CoA:quinone oxidoreductase | Phenylacetyl-CoA + H2O + 2 Chinone ⇌ Phenylglyoxylyl-CoA + 2 Quinol | cytosol | 1.17.5.1 | shd:SUTH_01621 or acom:CEW83_03760 | -
phenylglyoxylyl-CoA hydrolase | H2O + Phenylglyoxylyl-CoA → Benzoylformate + CoA + H+ | cytosol | 3.1.2.25 | shd:SUTH_01621 or acom:CEW83_03760 | -
Phenylacetyl-Coa:Oxygen Oxidoreductase (1,2-Epoxidizing) | NADPH + O2 + H+ + Phenylacetyl-CoA → 2-(1,2-Epoxy-1,2-dihydrophenyl)acetyl-CoA + H2O + NADP | cytosol | 1.14.13.149 | ffa:FFWV33_04340 | -
Phenylalanine Transaminase | L-Glutamate + Phenylpyruvate ⇌ 2-Oxoglutarate + L-Phenylalanine | cytosol | 2.6.1.1, 2.6.1.5, 2.6.1.57 | hpr:PARA_16700 or hpr:PARA_13590 | -
2,3-Dehydroadipyl-Coa Hydratase | (3S)-3-Hydroxyadipyl-CoA ⇌ 5-Carboxy-2-pentenoyl-CoA + H2O | cytosol | 4.2.1.17 | dex:HWD60_13890 | -
Caffeoyl-CoA O-methyltransferase | Caffeoyl-CoA + S-Adenosyl-L-methionine ⇌ Feruloyl-CoA + S-Adenosyl-homocysteine + H+ | cytosol | 2.1.1.104 | fpm:LA56_1323 | -

Genes: lagg:B0E33_10030, shd:SUTH_01621, acom:CEW83_03760, hpr:PARA_16700, hpr:PARA_13590, ffa:FFWV33_04340, dov:DSCO28_35770, dex:HWD60_13890, fpm:LA56_1323

Subsystem: Phenylalanine metabolism